Path2Models BMID000000142391: Carbon fixation pathways in prokaryotes
Organism: Carnobacterium maltaromaticum LMA28
18 reactions and 28 genes.
The model assigns no subsystems; reactions are grouped by the KEGG pathway of their KEGG reaction, so a group may be only a fragment of its pathway. Arrows are two-way because the pipeline did not curate directions.

- H2O + cis-aconitate(3-) ⇌ isocitrate(3-) in the intracellular. isocitrate hydro-lyase (cis-aconitate-forming) (EC 4.2.1.3), encoded by BN424_1443.
- CO(2) + 2-oxoglutarate + NADPH ⇌ NADP(+) + isocitrate(3-) in the intracellular. Isocitrate:NADP+ oxidoreductase (decarboxylating) (EC 1.1.1.42), encoded by BN424_1445.
- H(+) + malonyl-CoA(5-) + NADPH ⇌ CoA + 3-oxopropanoate + NADP(+) in the intracellular. 3-oxopropanoate:NADP+ oxidoreductase (CoA-malonylating) (EC 1.2.1.-, 1.2.1.18, 1.2.1.75), encoded by BN424_2505.
- (6R)-5,10-methylenetetrahydrofolate + NADP(+) ⇌ (6R)-5,10-methenyltetrahydrofolate + NADPH in the intracellular. 5,10-methylenetetrahydrofolate:NADP+ oxidoreductase (EC 1.5.1.5), encoded by BN424_2310.
- H2O + (6R)-5,10-methenyltetrahydrofolate ⇌ H(+) + 10-formyltetrahydrofolate(2-) in the intracellular. 5,10-Methenyltetrahydrofolate 5-hydrolase (decyclizing) (EC 3.5.4.9, 6.3.4.3), encoded by BN424_2310.
- ATP + formate + (6S)-5,6,7,8-tetrahydrofolate ⇌ 10-formyltetrahydrofolate(2-) + ADP + phosphate in the intracellular. Formate:tetrahydrofolate ligase (ADP-forming) (EC 3.5.4.9, 6.3.4.3), encoded by BN424_1654 or BN424_2831 or BN424_2832.
- H2O + cis-aconitate(3-) ⇌ citrate in the intracellular. citrate hydro-lyase (cis-aconitate-forming) (EC 4.2.1.3, 4.2.1.4), encoded by BN424_1443.
- CoA + citrate + ATP ⇌ acetyl-CoA(4-) + oxaloacetate + ADP + phosphate in the intracellular. acetyl-CoA:oxaloacetate C-acetyltransferase [(pro-S)-carboxymethyl-forming, ADP-phosphorylating] (EC 2.3.3.8, 4.1.3.6), encoded by BN424_1444 or BN424_1793.
- CoA + acetoacetyl-CoA(4-) ⇌ 2 acetyl-CoA(4-) in the intracellular. Acetyl-CoA:acetyl-CoA C-acetyltransferase (EC 2.3.1.16, 2.3.1.9), encoded by BN424_3376.
- CoA + acetyl phosphate(2-) ⇌ acetyl-CoA(4-) + phosphate in the intracellular. acetyl-CoA:phosphate acetyltransferase (EC 2.3.1.8), encoded by BN424_572.
- H(+) + malonyl-CoA(5-) + ADP + phosphate ⇌ acetyl-CoA(4-) + ATP + bicarbonate in the intracellular. Acetyl-CoA:carbon-dioxide ligase (ADP-forming) (EC 6.4.1.2), encoded by BN424_2120 or BN424_2121 or BN424_2122 or BN424_2124.
- pyruvate + ATP + bicarbonate ⇌ H(+) + oxaloacetate + ADP + phosphate in the intracellular. Pyruvate:carbon-dioxide ligase (ADP-forming) (EC 6.4.1.1), encoded by BN424_1451.
- H(+) + CO(2) + reduced ferredoxin + acetyl-CoA(4-) ⇌ CoA + oxidized ferredoxin + pyruvate in the intracellular. pyruvate:ferredoxin 2-oxidoreductase (CoA-acetylating) (EC 1.2.7.-, 1.2.7.1), encoded by BN424_1435 or BN424_1436 or BN424_1437 or BN424_1438 or BN424_1688 or BN424_3022 or BN424_3023 or BN424_3273.
- 2 H(+) + CO(2) + 2 reduced ferredoxin + succinyl-CoA(5-) ⇌ CoA + 2 oxidized ferredoxin + 2-oxoglutarate in the intracellular. 2-oxoglutarate:ferredoxin oxidoreductase (decarboxylating) (EC 1.2.7.3), encoded by BN424_1438.
- H2O + pyruvate + ATP ⇌ 2 H(+) + AMP + phosphoenolpyruvate + phosphate in the intracellular. ATP:pyruvate,water phosphotransferase (EC 2.7.9.2), encoded by BN424_1592.
- acetyl phosphate(2-) + ADP ⇌ acetate + ATP in the intracellular. ATP:acetate phosphotransferase (EC 2.7.2.1, 2.7.2.15), encoded by BN424_1369.
- H(+) + succinate(2-) + FAD ⇌ H(+) + FADH2 + fumarate(2-) in the intracellular. Succinate:(acceptor) oxidoreductase (EC 1.3.5.1, 1.3.99.1), encoded by BN424_2643.
- H2O + fumarate(2-) ⇌ (S)-malate in the intracellular. (S)-malate hydro-lyase (fumarate-forming) (EC 4.2.1.2), encoded by BN424_1112.